One subsystem of AGORA2 Enterococcus faecium UAA723, a genome-scale metabolic model of Enterococcus faecium UAA723, version 2.01: 11 reactions and 12 genes.

1. adenylsuccinate lyase, EC 4.3.2.2
   N6-(1,2-Dicarboxyethyl)-AMP <-> AMP + Fumarate  (cytosol)
   Genes: SKG_RS15355
   Rhea 16856; KEGG R01083; MetaNetX MNXR95493

2. adenylosuccinate lyase, EC 4.3.2.2
   (S)-2-[5-Amino-1-(5-phospho-D-ribosyl)imidazole-4-carboxamido]succinate <-> 5-Amino-1-(5-Phospho-D-ribosyl)imidazole-4-carboxamide + Fumarate  (cytosol)
   Genes: SKG_RS15355
   MetaNetX MNXR95494

3. Phosphoribosylaminoimidazolecarboxamide Formyltransferase, EC 2.1.2.3
   10-Formyltetrahydrofolate + 5-Amino-1-(5-Phospho-D-ribosyl)imidazole-4-carboxamide <-> 5-Formamido-1-(5-phospho-D-ribosyl)imidazole-4-carboxamide + 5,6,7,8-Tetrahydrofolate  (cytosol)
   Genes: 1157461.3.2194_12.peg
   Rhea 22195; KEGG R04560; MetaNetX MNXR95639

4. IMP Cyclohydrolase, EC 2.1.2.3, 3.5.4.10
   H2O + IMP <-> 5-Formamido-1-(5-phospho-D-ribosyl)imidazole-4-carboxamide  (cytosol)
   Genes: 1157461.3.2194_12.peg
   Rhea 18448; KEGG R01127; MetaNetX MNXR100783

5. Glutamine Phosphoribosyldiphosphate Amidotransferase, EC 2.4.2.14
   L-glutamine + H2O + 5-Phospho-alpha-D-ribose 1-diphosphate -> L-glutamate + Diphosphate + 5-Phospho-beta-D-ribosylamine  (cytosol)
   Genes: 1157461.3.2197.peg
   Rhea 14908; KEGG R01072; MetaNetX MNXR100287

6. phosphoribosylglycinamide synthetase, EC 6.3.4.13
   ATP + Glycine + 5-Phospho-beta-D-ribosylamine -> ADP + N1-(5-Phospho-D-ribosyl)glycinamide + H+ + phosphate  (cytosol)
   Genes: 1157461.3.2193.peg
   MetaNetX MNXR69784

7. phosphoribosylglycinamide formyltransferase, irreversible, EC 2.1.2.2
   10-Formyltetrahydrofolate + N1-(5-Phospho-D-ribosyl)glycinamide -> N2-Formyl-N1-(5-phospho-D-ribosyl)glycinamide + H+ + 5,6,7,8-Tetrahydrofolate  (cytosol)
   Genes: 1157461.3.2195_3.peg
   MetaNetX MNXR2551

8. Phosphoribosylformylglycinamidine Synthase, EC 6.3.5.3
   ATP + N2-Formyl-N1-(5-phospho-D-ribosyl)glycinamide + L-glutamine + H2O -> ADP + 2-(Formamido)-N1-(5-phospho-D-ribosyl)acetamidine + L-glutamate + H+ + phosphate  (cytosol)
   Genes: 1157461.3.2198_5.peg or 1157461.3.2199_6.peg or 1157461.3.2200_7.peg
   MetaNetX MNXR103165

9. phosphoribosylaminoimidazole synthase, EC 6.3.3.1
   ATP + 2-(Formamido)-N1-(5-phospho-D-ribosyl)acetamidine -> ADP + 5-amino-1-(5-phospho-D-ribosyl)imidazole + 2 H+ + phosphate  (cytosol)
   Genes: 1157461.3.2196_8.peg
   MetaNetX MNXR103157

10. Phosphoribosylaminoimidazole carboxylase, EC 4.1.1.21
   5-amino-1-(5-phospho-D-ribosyl)imidazole + ATP + Bicarbonate -> 5-amino-1-(5-phospho-D-ribosyl)imidazole-4-carboxylate + ADP + H+ + phosphate  (cytosol)
   Genes: 1157461.3.2204_9.peg or 1157461.3.2205_22.peg
   MetaNetX MNXR79878

11. phosphoribosylaminoimidazolesuccinocarboxamide synthase, EC 6.3.2.6
   5-amino-1-(5-phospho-D-ribosyl)imidazole-4-carboxylate + L-aspartate + ATP -> (S)-2-[5-Amino-1-(5-phospho-D-ribosyl)imidazole-4-carboxamido]succinate + ADP + H+ + phosphate  (cytosol)
   Genes: 1157461.3.2201_10.peg
   MetaNetX MNXR103158

Subsystem: Purine synthesis